Aminosugar metabolism in Bifidobacterium coryneforme DSM 20216
Subsystem of AGORA2 Bifidobacterium coryneforme DSM 20216, a genome-scale metabolic model of Bifidobacterium coryneforme DSM 20216, version 2.01. It holds 11 reactions and 5 genes.

reaction | equation | compartment | EC | gene rule | PMID
Hexokinase (D-Glucosamine:ATP) | ATP + D-Glucosamine → ADP + D-Glucosamine 6-phosphate + H+ | cytosol | 2.7.1.1, 2.7.1.8 | - | -
Glucosamine-6-Phosphate Deaminase | D-Glucosamine 6-phosphate + H2O → D-Fructose 6-phosphate + Ammonium | cytosol | 3.5.99.6 | - | -
Glutamine-Fructose-6-Phosphate Transaminase | D-Fructose 6-phosphate + L-glutamine → D-Glucosamine 6-phosphate + L-glutamate | cytosol | 2.6.1.16 | g.244860.CDS.1075 | -
hexokinase (D-galactosamine:ATP) | ATP + D-Galactosamine → ADP + D-galactosamine-6-phosphate | cytosol | - | - | -
Galactosamine-6-phosphate deaminase | D-galactosamine-6-phosphate + H2O → Ammonium + D-Tagatose 6-phosphate | cytosol | - | - | -
UDP-N-Acetylglucosamine Diphosphorylase | N-Acetyl-D-glucosamine 1-phosphate + H+ + UTP → Diphosphate + UDP-N-acetyl-alpha-D-glucosamine(2-) | cytosol | 2.7.7.23 | g.244860.CDS.235 and g.244860.CDS.235 | -
UDP-N-acetylglucosamine 2-epimerase | UDP-N-acetyl-alpha-D-glucosamine(2-) ⇌ UDP-N-acetyl-D-mannosamine | cytosol | 5.1.3.14 | - | -
beta-1,4-N-acetylmannosaminyltransferase | UDP-N-acetyl-D-mannosamine + Undecaprenyl diphospho N-acetyl-glucosamine ⇌ N-Acetyl-beta-D-mannosaminyl-1,4-N-acetyl-D- glucosaminyldiphosphoundecaprenol + H+ + UDP | cytosol | 2.4.1.187 | - | -
UDP-N-Acetylglucosamine 4-Epimerase | UDP-N-acetyl-alpha-D-glucosamine(2-) ⇌ UDP-N-acetyl-D-galactosamine(2-) | cytosol | 5.1.3.7 | g.244860.CDS.1086 | -
UDP-N-acetylglucosamine 1-carboxyvinyltransferase (EC 2.5.1.7) | Phosphoenolpyruvate + UDP-N-acetyl-alpha-D-glucosamine(2-) ⇌ phosphate + UDP-N-acetyl-3-O-(1-carboxyvinyl)-D-glucosamine | cytosol | 2.5.1.7 | g.244860.CDS.963 | -
UDPgalactopyranose mutase | UDP-D-galactose(2-) → UDP-D-galacto-1,4-furanose | cytosol | 5.4.99.9 | g.244860.CDS.1392 | -